Pathway: Carbon metabolism - Adhaeretor mobilis
KEGG pathway amob01200
Organism: Adhaeretor mobilis (Prokaryotes > Bacteria > Planctomycetota > Adhaeretor)
Genes are placed on KEGG's reference pathway by orthology. The organism may not use every step.
Class: Pathway map

Carbon metabolism is the most basic aspect of life. This map presents an overall view of central carbon metabolism, where the number of carbons is shown for each compound denoted by a circle, excluding a cofactor (CoA, CoM, THF, or THMPT) that is replaced by an asterisk. The map contains carbon utilization pathways of glycolysis (map00010), pentose phosphate pathway (map00030), and citrate cycle (map00020), and six known carbon fixation pathways (map00710 and map00720) as well as some pathways of methane metabolism (map00680). The six carbon fixation pathways are: (1) reductive pentose phosphate cycle (Calvin cycle) in plants and cyanobacteria that perform oxygenic photosynthesis, (2) reductive citrate cycle in photosynthetic green sulfur bacteria and some chemolithoautotrophs, (3) 3-hydroxypropionate bi-cycle in photosynthetic green nonsulfur bacteria, two variants of 4-hydroxybutyrate pathways in Crenarchaeota called (4) hydroxypropionate-hydroxybutyrate cycle and (5) dicarboxylate-hydroxybutyrate cycle, and (6) reductive acetyl-CoA pathway in methanogenic bacteria.

## Pentose phosphate pathway (Pentose phosphate cycle) (module M00004, complete in this genome)
(1) beta-D-Glucose 6-phosphate => D-Glucono-1,5-lactone 6-phosphate. beta-D-Glucose 6-phosphate + NADP+ <=> D-Glucono-1,5-lactone 6-phosphate + NADPH + H+ (R02736, EC 1.1.1.363, 1.1.1.49). Catalysed by glucose-6-phosphate 1-dehydrogenase: zwf (HG15A2_32100). Alternatively: beta-D-Glucose 6-phosphate + NAD+ <=> D-Glucono-1,5-lactone 6-phosphate + NADH + H+ (R10907, EC 1.1.1.363). Catalysed by glucose-6-phosphate 1-dehydrogenase: zwf.
(2) D-Glucono-1,5-lactone 6-phosphate => 6-Phospho-D-gluconate. D-Glucono-1,5-lactone 6-phosphate + H2O <=> 6-Phospho-D-gluconate (R02035, EC 3.1.1.31). Catalysed by 6-phosphogluconolactonase: pgl (HG15A2_00190).
(3) 6-Phospho-D-gluconate => D-Ribulose 5-phosphate. 6-Phospho-D-gluconate + NADP+ <=> D-Ribulose 5-phosphate + CO2 + NADPH + H+ (R01528, EC 1.1.1.44). Catalysed by 6-phosphogluconate dehydrogenase: gndA (HG15A2_32130). Alternatively: 6-Phospho-D-gluconate + NAD+ <=> D-Ribulose 5-phosphate + CO2 + NADH + H+ (R10221, EC 1.1.1.343). Catalysed by 6-phosphogluconate dehydrogenase: gndA.
(4) D-Ribulose 5-phosphate <=> D-Xylulose 5-phosphate (R01529, EC 5.1.3.1). Catalysed by ribulose-phosphate 3-epimerase: rpe (HG15A2_07150).
(5) From the product of step 3: D-Ribulose 5-phosphate <=> D-Ribose 5-phosphate. D-Ribose 5-phosphate <=> D-Ribulose 5-phosphate (R01056, EC 5.3.1.6). Catalysed by ribose 5-phosphate isomerase B: ywlF (HG15A2_16490).
(6) D-Ribose 5-phosphate + D-Xylulose 5-phosphate <=> Sedoheptulose 7-phosphate + D-Glyceraldehyde 3-phosphate. Sedoheptulose 7-phosphate + D-Glyceraldehyde 3-phosphate <=> D-Ribose 5-phosphate + D-Xylulose 5-phosphate (R01641, EC 2.2.1.1). Catalysed by transketolase: tkt (HG15A2_28340), dxs_1 (HG15A2_31290), fas2 (HG15A2_31300).
(7) Sedoheptulose 7-phosphate + D-Glyceraldehyde 3-phosphate <=> D-Erythrose 4-phosphate + D-Fructose 6-phosphate (R08575, EC 2.2.1.2). Catalysed by transaldolase: tal (HG15A2_08430).
(8) D-Erythrose 4-phosphate + D-Xylulose 5-phosphate <=> D-Fructose 6-phosphate + D-Glyceraldehyde 3-phosphate. D-Fructose 6-phosphate + D-Glyceraldehyde 3-phosphate <=> D-Erythrose 4-phosphate + D-Xylulose 5-phosphate (R01067, EC 2.2.1.1). Catalysed by transketolase: tkt, dxs_1, fas2.
(9) D-Fructose 6-phosphate <=> alpha-D-Glucose 6-phosphate. alpha-D-Glucose 6-phosphate <=> D-Fructose 6-phosphate (R13199, EC 5.3.1.9). Catalysed by glucose-6-phosphate isomerase: pgi (HG15A2_44790).
(10) alpha-D-Glucose 6-phosphate <=> beta-D-Glucose 6-phosphate (R02739, EC 5.3.1.9). Catalysed by glucose-6-phosphate isomerase: pgi.

## Glycolysis (Embden-Meyerhof pathway), glucose => pyruvate (module M00001, complete in this genome)
(1) alpha-D-Glucose => alpha-D-Glucose 6-phosphate. ATP + alpha-D-Glucose <=> ADP + alpha-D-Glucose 6-phosphate (R01786, EC 2.7.1.2). Catalysed by glucokinase: glcK_1 (HG15A2_06100), glcK_2 (HG15A2_06680), nagK (HG15A2_42450).
(2) alpha-D-Glucose 6-phosphate <=> D-Fructose 6-phosphate. Reaction R13199 (pgi), as in step 9 of module M00004.
(3) D-Fructose 6-phosphate => D-Fructose 1,6-bisphosphate. ATP + D-Fructose 6-phosphate <=> ADP + D-Fructose 1,6-bisphosphate (R00756, EC 2.7.1.11). Catalysed by 6-phosphofructokinase 1: pfp (HG15A2_06180); ATP-dependent phosphofructokinase / diphosphate-dependent phosphofructokinase: pfkA1 (HG15A2_11910), pfkA (HG15A2_32010).
(4) D-Fructose 1,6-bisphosphate <=> Glycerone phosphate + D-Glyceraldehyde 3-phosphate (R01068, EC 4.1.2.13). Catalysed by fructose-bisphosphate aldolase, class II: fbaA (HG15A2_48380); fructose-bisphosphate aldolase, class I: lsrF_1 (HG15A2_14790).
(5) Glycerone phosphate <=> D-Glyceraldehyde 3-phosphate. D-Glyceraldehyde 3-phosphate <=> Glycerone phosphate (R01015, EC 5.3.1.1). Catalysed by triosephosphate isomerase (TIM): HG15A2_21830.
(6) D-Glyceraldehyde 3-phosphate <=> 3-Phospho-D-glyceroyl phosphate. D-Glyceraldehyde 3-phosphate + Orthophosphate + NAD+ <=> 3-Phospho-D-glyceroyl phosphate + NADH + H+ (R01061, EC 1.2.1.12). Catalysed by glyceraldehyde 3-phosphate dehydrogenase (phosphorylating): gapA (HG15A2_07540).
(7) 3-Phospho-D-glyceroyl phosphate <=> 3-Phospho-D-glycerate. ATP + 3-Phospho-D-glycerate <=> ADP + 3-Phospho-D-glyceroyl phosphate (R01512, EC 2.7.2.3). Catalysed by phosphoglycerate kinase: pgk_tpi (HG15A2_11720).
(8) 3-Phospho-D-glycerate <=> 2-Phospho-D-glycerate. 2-Phospho-D-glycerate <=> 3-Phospho-D-glycerate (R01518, EC 5.4.2.12). Catalysed by 2,3-bisphosphoglycerate-independent phosphoglycerate mutase: HG15A2_10700, HG15A2_44800.
(9) 2-Phospho-D-glycerate <=> Phosphoenolpyruvate. 2-Phospho-D-glycerate <=> Phosphoenolpyruvate + H2O (R00658, EC 4.2.1.11). Catalysed by enolase 1/2/3: eno (HG15A2_34600).
(10) Phosphoenolpyruvate => Pyruvate. ATP + Pyruvate <=> ADP + Phosphoenolpyruvate (R00200, EC 2.7.1.40). Catalysed by pyruvate kinase: pyk_1 (HG15A2_08730), pyk_2 (HG15A2_38370).

## Citrate cycle (TCA cycle, Krebs cycle) (module M00009, complete in this genome)
(1) Acetyl-CoA + Oxaloacetate <=> Citrate. Citrate + CoA <=> Acetyl-CoA + H2O + Oxaloacetate (R00351, EC 2.3.3.1, 2.3.3.5). Catalysed by citrate synthase: gltA_1 (HG15A2_05040), gltA2 (HG15A2_07610).
(2) Citrate => Isocitrate. Citrate <=> cis-Aconitate + H2O (R01325, EC 4.2.1.3). Catalysed by aconitate hydratase: acn (HG15A2_36210). Then: Isocitrate <=> cis-Aconitate + H2O (R01900, EC 4.2.1.3). Catalysed by aconitate hydratase: acn. Alternatively: Citrate <=> Isocitrate (R01324, EC 4.2.1.3). Catalysed by aconitate hydratase: acn.
(3) Isocitrate => 2-Oxoglutarate. Isocitrate + NADP+ <=> Oxalosuccinate + NADPH + H+ (R01899, EC 1.1.1.42). Catalysed by isocitrate dehydrogenase: icd_1 (HG15A2_17090). Then: Oxalosuccinate <=> 2-Oxoglutarate + CO2 (R00268, EC 1.1.1.42). Catalysed by isocitrate dehydrogenase: icd_1. Alternatively: Isocitrate + NADP+ <=> 2-Oxoglutarate + CO2 + NADPH + H+ (R00267, EC 1.1.1.42). Catalysed by isocitrate dehydrogenase: icd_1. Alternatively: Isocitrate + NAD+ <=> 2-Oxoglutarate + CO2 + NADH + H+ (R00709, EC 1.1.1.41). Catalysed by isocitrate dehydrogenase (NAD+): icd_2 (HG15A2_30540).
(4) 2-Oxoglutarate + Enzyme N6-(lipoyl)lysine => [Dihydrolipoyllysine-residue succinyltransferase] S-succinyldihydrolipoyllysine. Reaction R00621 then R03316 or R01700. No gene is listed for this step.
(5) [Dihydrolipoyllysine-residue succinyltransferase] S-succinyldihydrolipoyllysine => Succinyl-CoA + Enzyme N6-(dihydrolipoyl)lysine. Reaction R02570. No gene is listed for this step.
(6) Enzyme N6-(dihydrolipoyl)lysine => Enzyme N6-(lipoyl)lysine. Enzyme N6-(dihydrolipoyl)lysine + NAD+ <=> Enzyme N6-(lipoyl)lysine + NADH + H+ (R07618, EC 1.8.1.4). Catalysed by dihydrolipoyl dehydrogenase: lpdA (HG15A2_47320).
  Alternative to steps 4-5: 2-Oxoglutarate <=> Succinyl-CoA. 2 Reduced ferredoxin + Succinyl-CoA + CO2 + 2 H+ <=> 2 Oxidized ferredoxin + 2-Oxoglutarate + CoA (R01197, EC 1.2.7.11, 1.2.7.3). Catalysed by 2-oxoglutarate/2-oxoacid ferredoxin oxidoreductase subunit alpha: korA (HG15A2_05940); 2-oxoglutarate/2-oxoacid ferredoxin oxidoreductase subunit beta: korB (HG15A2_05930).
(7) Succinyl-CoA <=> Succinate. ATP + Succinate + CoA <=> ADP + Orthophosphate + Succinyl-CoA (R00405, EC 6.2.1.5). Catalysed by succinyl-CoA synthetase alpha subunit: sucD (HG15A2_23080); succinyl-CoA synthetase beta subunit: sucC (HG15A2_23070).
(8) Succinate <=> Fumarate. Quinone + Succinate <=> Hydroquinone + Fumarate (R02164, EC 1.3.5.1). Catalysed by succinate dehydrogenase flavoprotein subunit: frdA (HG15A2_03840); succinate dehydrogenase iron-sulfur subunit: frdB (HG15A2_02360); succinate dehydrogenase cytochrome b subunit: sdhC (HG15A2_03850).
(9) Fumarate <=> (S)-Malate. (S)-Malate <=> Fumarate + H2O (R01082, EC 4.2.1.2). Catalysed by fumarate hydratase, class II: fumC (HG15A2_02410).
(10) (S)-Malate <=> Oxaloacetate. (S)-Malate + NAD+ <=> Oxaloacetate + NADH + H+ (R00342, EC 1.1.1.37). Catalysed by malate dehydrogenase: mdh (HG15A2_33980).

## Methylcitrate cycle (module M00982, complete in this genome)
(1) Oxaloacetate + Propanoyl-CoA <=> 2-Methylcitrate. 2-Methylcitrate + CoA <=> Propanoyl-CoA + Oxaloacetate + H2O (R00931, EC 2.3.3.5). Catalysed by 2-methylcitrate synthase: gltA_1.
(2) 2-Methylcitrate => 2-Methyl-trans-aconitate. Reaction R11263. No gene is listed for this step.
(3) 2-Methyl-trans-aconitate => (Z)-But-2-ene-1,2,3-tricarboxylate. Reaction R11264. No gene is listed for this step.
  Alternative to steps 2-3: 2-Methylcitrate => (Z)-But-2-ene-1,2,3-tricarboxylate. 2-Methylcitrate <=> (Z)-But-2-ene-1,2,3-tricarboxylate + H2O (R04424, EC 4.2.1.79). Catalysed by 2-methylcitrate dehydratase: prpD (HG15A2_05020).
(4) (Z)-But-2-ene-1,2,3-tricarboxylate <=> (2S,3R)-3-Hydroxybutane-1,2,3-tricarboxylate. (2S,3R)-3-Hydroxybutane-1,2,3-tricarboxylate <=> (Z)-But-2-ene-1,2,3-tricarboxylate + H2O (R04425, EC 4.2.1.99). Catalysed by aconitate hydratase A / 2-methylisocitrate dehydratase: acn.
(5) (2S,3R)-3-Hydroxybutane-1,2,3-tricarboxylate <=> Succinate. (2S,3R)-3-Hydroxybutane-1,2,3-tricarboxylate <=> Pyruvate + Succinate (R00409, EC 4.1.3.30). Catalysed by methylisocitrate lyase: prpB (HG15A2_05030).
(6) Succinate <=> Fumarate. Reaction R02164 (frdA, frdB, sdhC), as in step 8 of module M00009.
(7) Fumarate <=> (S)-Malate. Reaction R01082 (fumC), as in step 9 of module M00009.
(8) (S)-Malate <=> Oxaloacetate. Reaction R00342 (mdh), as in step 10 of module M00009.

## Glycine cleavage system (module M00621, complete in this genome)
(1) Glycine + Lipoylprotein <=> [Protein]-S8-aminomethyldihydrolipoyllysine + CO2 (R03425, EC 1.4.4.2). Catalysed by glycine cleavage system P protein (glycine dehydrogenase) subunit 1: gcvPA_1 (HG15A2_45530), gcvPA_2 (HG15A2_45550); glycine cleavage system P protein (glycine dehydrogenase) subunit 2: gcvPB (HG15A2_45580).
(2) [Protein]-S8-aminomethyldihydrolipoyllysine + Tetrahydrofolate <=> Dihydrolipoylprotein + 5,10-Methylenetetrahydrofolate + Ammonia (R04125, EC 2.1.2.10). Catalysed by glycine cleavage system T protein (aminomethyltransferase): gcvT_2 (HG15A2_45510).
(3) Dihydrolipoylprotein => Lipoylprotein. Dihydrolipoylprotein + NAD+ <=> Lipoylprotein + NADH + H+ (R03815, EC 1.8.1.4). Catalysed by dihydrolipoyl dehydrogenase: lpdA.
(4) From the substrate of step 2: Glycine + Tetrahydrofolate => Ammonia + 5,10-Methylenetetrahydrofolate. Glycine + Tetrahydrofolate + NAD+ <=> 5,10-Methylenetetrahydrofolate + Ammonia + CO2 + NADH + H+ (R01221, EC 1.4.1.27). Catalysed by glycine cleavage system P protein (glycine dehydrogenase) subunit 1: gcvPA_1, gcvPA_2; glycine cleavage system P protein (glycine dehydrogenase) subunit 2: gcvPB; dihydrolipoyl dehydrogenase: lpdA; glycine cleavage system T protein (aminomethyltransferase): gcvT_2; glycine cleavage system H protein: gcvH_1 (HG15A2_38150), gcvH_2 (HG15A2_45520).

## Serine biosynthesis, glycerate-3P => serine (module M00020, complete in this genome)
(1) 3-Phospho-D-glycerate => 3-Phosphonooxypyruvate. 3-Phospho-D-glycerate + NAD+ <=> 3-Phosphonooxypyruvate + NADH + H+ (R01513, EC 1.1.1.95). Catalysed by D-3-phosphoglycerate dehydrogenase / 2-oxoglutarate reductase: hprA_1 (HG15A2_07980), serA_1 (HG15A2_24150), serA_2 (HG15A2_35490).
(2) 3-Phosphonooxypyruvate => O-Phospho-L-serine. O-Phospho-L-serine + 2-Oxoglutarate <=> 3-Phosphonooxypyruvate + L-Glutamate (R04173, EC 2.6.1.52). Catalysed by phosphoserine aminotransferase: serC (HG15A2_35480).
(3) O-Phospho-L-serine => L-Serine. O-Phospho-L-serine + H2O <=> L-Serine + Orthophosphate (R00582, EC 3.1.3.3). Catalysed by phosphoserine phosphatase: pspA_2 (HG15A2_39010).

## Cysteine biosynthesis, serine => cysteine (module M00021, complete in this genome)
(1) L-Serine => O-Acetyl-L-serine. L-Serine + Acetyl-CoA <=> O-Acetyl-L-serine + CoA (R00586, EC 2.3.1.30). Catalysed by serine O-acetyltransferase: cysE (HG15A2_35260).
(2) O-Acetyl-L-serine + Hydrogen sulfide => L-Cysteine. O-Acetyl-L-serine + Hydrogen sulfide <=> L-Cysteine + Acetate (R00897, EC 2.5.1.47). Catalysed by cysteine synthase: cysK1 (HG15A2_26960).

## Reductive citrate cycle (Arnon-Buchanan cycle) (module M00173, partly present)
(1) Acetyl-CoA <=> Pyruvate. 2 Reduced ferredoxin + Acetyl-CoA + CO2 + 2 H+ <=> 2 Oxidized ferredoxin + Pyruvate + CoA (R01196, EC 1.2.7.11). Catalysed by 2-oxoglutarate/2-oxoacid ferredoxin oxidoreductase subunit alpha: korA; 2-oxoglutarate/2-oxoacid ferredoxin oxidoreductase subunit beta: korB.
(2) Pyruvate => Phosphoenolpyruvate. ATP + Pyruvate + Orthophosphate <=> AMP + Phosphoenolpyruvate + Diphosphate (R00206, EC 2.7.9.1). Catalysed by pyruvate, orthophosphate dikinase: ppdK (HG15A2_10940).
(3) Phosphoenolpyruvate => Oxaloacetate. Orthophosphate + Oxaloacetate <=> H2O + Phosphoenolpyruvate + CO2 (R00345, EC 4.1.1.31). Catalysed by phosphoenolpyruvate carboxylase: ppc (HG15A2_46660).
  Alternative to steps 2-3: Pyruvate => Oxaloacetate. ATP + Pyruvate + HCO3- <=> ADP + Orthophosphate + Oxaloacetate (R00344, EC 6.4.1.1). Catalysed by pyruvate carboxylase: cfiB (HG15A2_04810).
(4) Oxaloacetate <=> (S)-Malate. Reaction R00342 (mdh), as in step 10 of module M00009.
(5) (S)-Malate <=> Fumarate. Reaction R01082 (fumC), as in step 9 of module M00009.
(6) Fumarate <=> Succinate. Reaction R02164 (frdA, frdB, sdhC), as in step 8 of module M00009.
(7) Succinate <=> Succinyl-CoA. Reaction R00405 (sucD, sucC), as in step 7 of module M00009.
(8) Succinyl-CoA <=> 2-Oxoglutarate. Reaction R01197 (korA, korB), as in the alternative to steps 4-5 of module M00009.
(9) 2-Oxoglutarate <=> Isocitrate. Reaction R00267 (icd_1), as in step 3 of module M00009.
(10) Isocitrate => cis-Aconitate. Reaction R01900 (acn), as in step 2 of module M00009.
(11) cis-Aconitate => Citrate. Reaction R01325 (acn), as in step 2 of module M00009.
(12) Citrate => (3S)-Citryl-CoA. Reaction R01322. No gene is listed for this step.
(13) (3S)-Citryl-CoA => Oxaloacetate + Acetyl-CoA. Reaction R00354. No gene is listed for this step.

## Formaldehyde assimilation, serine pathway (module M00346, partly present)
(1) Glycine => L-Serine. 5,10-Methylenetetrahydrofolate + Glycine + H2O <=> Tetrahydrofolate + L-Serine (R00945, EC 2.1.2.1). Catalysed by glycine hydroxymethyltransferase: glyA (HG15A2_43690).
(2) L-Serine => Hydroxypyruvate. Reaction R00588. No gene is listed for this step.
(3) Hydroxypyruvate => D-Glycerate. D-Glycerate + NAD+ <=> Hydroxypyruvate + NADH + H+ (R01388, EC 1.1.1.29). Catalysed by glycerate dehydrogenase: hprA_2 (HG15A2_21160).
(4) D-Glycerate => 2-Phospho-D-glycerate. D-Glycerate + ATP <=> 2-Phospho-D-glycerate + ADP (R08572, EC 2.7.1.165). Catalysed by glycerate 2-kinase: ttuD (HG15A2_12700).
(5) 2-Phospho-D-glycerate <=> Phosphoenolpyruvate. Reaction R00658 (eno), as in step 9 of module M00001.
(6) Phosphoenolpyruvate => Oxaloacetate. Reaction R00345 (ppc), as in step 3 of module M00173.
(7) Oxaloacetate <=> (S)-Malate. Reaction R00342 (mdh), as in step 10 of module M00009.
(8) (S)-Malate => L-Malyl-CoA. Reaction R01256. No gene is listed for this step.
(9) L-Malyl-CoA <=> Glyoxylate. Reaction R00473. No gene is listed for this step.
(10) Glyoxylate => Glycine. Reaction R00588. No gene is listed for this step.

## Semi-phosphorylative Entner-Doudoroff pathway, gluconate => glycerate-3P (module M00308, partly present)
(1) D-Gluconic acid => 2-Dehydro-3-deoxy-D-gluconate. Reaction R01538. No gene is listed for this step.
(2) 2-Dehydro-3-deoxy-D-gluconate => 2-Dehydro-3-deoxy-6-phospho-D-gluconate. ATP + 2-Dehydro-3-deoxy-D-gluconate <=> ADP + 2-Dehydro-3-deoxy-6-phospho-D-gluconate (R01541, EC 2.7.1.45). Catalysed by 2-dehydro-3-deoxygluconokinase: kdgK_1 (HG15A2_17770), kdgK_3 (HG15A2_24410), kdgK_4 (HG15A2_32160).
(3) 2-Dehydro-3-deoxy-6-phospho-D-gluconate <=> D-Glyceraldehyde 3-phosphate + Pyruvate (R05605, EC 4.1.2.14). Catalysed by 2-dehydro-3-deoxyphosphogluconate aldolase / (4S)-4-hydroxy-2-oxoglutarate aldolase: eda_1 (HG15A2_17780), HG15A2_24140, eda_2 (HG15A2_36320).
(4) D-Glyceraldehyde 3-phosphate <=> 3-Phospho-D-glyceroyl phosphate. Reaction R01061 (gapA), as in step 6 of module M00001.
(5) 3-Phospho-D-glyceroyl phosphate <=> 3-Phospho-D-glycerate. Reaction R01512 (pgk_tpi), as in step 7 of module M00001.

## Further reactions
  Acetyl-CoA => Malonyl-CoA. ATP + Acetyl-CoA + HCO3- <=> ADP + Orthophosphate + Malonyl-CoA (R00742, EC 6.4.1.2). Catalysed by acetyl-CoA carboxylase, biotin carboxylase subunit: accC (HG15A2_32000); acetyl-CoA carboxylase carboxyl transferase subunit alpha: accA (HG15A2_38850); acetyl-CoA carboxylase carboxyl transferase subunit beta: accD (HG15A2_07170); acetyl-CoA carboxylase biotin carboxyl carrier protein: accB (HG15A2_31990).
  3-Hydroxypropionyl-CoA => Propenoyl-CoA. 3-Hydroxypropionyl-CoA <=> Propenoyl-CoA + H2O (R03045, EC 4.2.1.17). Catalysed by 3-hydroxyacyl-CoA dehydrogenase / enoyl-CoA hydratase / 3-hydroxybutyryl-CoA epimerase / enoyl-CoA isomerase: fadB (HG15A2_00370).
  Crotonoyl-CoA <=> (S)-3-Hydroxybutanoyl-CoA. (S)-3-Hydroxybutanoyl-CoA <=> Crotonoyl-CoA + H2O (R03026, EC 4.2.1.17). Catalysed by 3-hydroxyacyl-CoA dehydrogenase / enoyl-CoA hydratase / 3-hydroxybutyryl-CoA epimerase / enoyl-CoA isomerase: fadB.
  (S)-3-Hydroxybutanoyl-CoA <=> Acetoacetyl-CoA. (S)-3-Hydroxybutanoyl-CoA + NAD+ <=> Acetoacetyl-CoA + NADH + H+ (R01975, EC 1.1.1.35). Catalysed by 3-hydroxyacyl-CoA dehydrogenase / enoyl-CoA hydratase / 3-hydroxybutyryl-CoA epimerase / enoyl-CoA isomerase: fadB.
  D-Erythrose 4-phosphate + Glycerone phosphate => Sedoheptulose 1,7-bisphosphate. Sedoheptulose 1,7-bisphosphate <=> Glycerone phosphate + D-Erythrose 4-phosphate (R01829, EC 4.1.2.13). Catalysed by fructose-bisphosphate aldolase, class II: fbaA; fructose-bisphosphate aldolase, class I: lsrF_1.
  Hydrogen peroxide => Oxygen. 2 Hydrogen peroxide <=> Oxygen + 2 H2O (R00009, EC 1.11.1.6). Catalysed by catalase: katA (HG15A2_05710).
  Glyoxylate + L-Glutamate => 2-Oxoglutarate + Glycine. Glycine + 2-Oxoglutarate <=> Glyoxylate + L-Glutamate (R00372, EC 2.6.1.44). Catalysed by alanine-glyoxylate transaminase / (R)-3-amino-2-methylpropionate-pyruvate transaminase: dgdA (HG15A2_42190).
  Glyoxylate => Glycine. L-Alanine + Glyoxylate <=> Pyruvate + Glycine (R00369, EC 2.6.1.44). Catalysed by alanine-glyoxylate transaminase / (R)-3-amino-2-methylpropionate-pyruvate transaminase: dgdA.
  (S)-Malate <=> Pyruvate. (S)-Malate + NAD+ <=> Pyruvate + CO2 + NADH + H+ (R00214, EC 1.1.1.38). Catalysed by malate dehydrogenase (oxaloacetate-decarboxylating): HG15A2_40760.
  CO2 <=> Formylmethanofuran. Formylmethanofuran + 2 Oxidized ferredoxin + H2O <=> Methanofuran + 2 Reduced ferredoxin + CO2 + 2 H+ (R03015, EC 1.2.7.12). Catalysed by formylmethanofuran dehydrogenase subunit A: fhcA (HG15A2_01050); formylmethanofuran dehydrogenase subunit B: HG15A2_01100; formylmethanofuran dehydrogenase subunit C: fhcC (HG15A2_01080).
  Formylmethanofuran => 5-Formyl-5,6,7,8-tetrahydromethanopterin. Formylmethanofuran + 5,6,7,8-Tetrahydromethanopterin <=> Methanofuran + 5-Formyl-5,6,7,8-tetrahydromethanopterin (R03390, EC 2.3.1.101). Catalysed by formylmethanofuran--tetrahydromethanopterin N-formyltransferase: fhcD (HG15A2_01040).
  5-Formyl-5,6,7,8-tetrahydromethanopterin <=> 5,10-Methenyltetrahydromethanopterin. 5,10-Methenyltetrahydromethanopterin + H2O <=> 5-Formyl-5,6,7,8-tetrahydromethanopterin + H+ (R03464, EC 3.5.4.27). Catalysed by methenyltetrahydromethanopterin cyclohydrolase: mch (HG15A2_09750).
  Acetate => Acetyl-CoA. ATP + Acetate + CoA <=> AMP + Diphosphate + Acetyl-CoA (R00235, EC 6.2.1.1). Catalysed by acetyl-CoA synthetase: acsA (HG15A2_11930).
  10-Formyltetrahydrofolate => 5,10-Methenyltetrahydrofolate. 5,10-Methenyltetrahydrofolate + H2O <=> 10-Formyltetrahydrofolate + H+ (R01655, EC 3.5.4.9). Catalysed by methylenetetrahydrofolate dehydrogenase (NADP+) / methenyltetrahydrofolate cyclohydrolase: folD (HG15A2_06070).
  5,10-Methenyltetrahydrofolate => 5,10-Methylenetetrahydrofolate. 5,10-Methylenetetrahydrofolate + NADP+ <=> 5,10-Methenyltetrahydrofolate + NADPH (R01220, EC 1.5.1.5). Catalysed by methylenetetrahydrofolate dehydrogenase (NADP+) / methenyltetrahydrofolate cyclohydrolase: folD.
  5,10-Methylenetetrahydrofolate => 5-Methyltetrahydrofolate. 5-Methyltetrahydrofolate + NAD+ <=> 5,10-Methylenetetrahydrofolate + NADH + H+ (R07168, EC 1.5.1.54). Catalysed by methylenetetrahydrofolate reductase (NADH): metF (HG15A2_46020).
  Propanoyl-CoA => Propenoyl-CoA. Electron-transferring flavoprotein + Propanoyl-CoA <=> Reduced electron-transferring flavoprotein + Propenoyl-CoA (R04432, EC 1.3.8.1). Catalysed by butyryl-CoA dehydrogenase: mmgC (HG15A2_20220).
  3-Oxopropanoate => Acetyl-CoA. 3-Oxopropanoate + CoA + NAD+ <=> Acetyl-CoA + CO2 + NADH + H+ (R00705, EC 1.2.1.18, 1.2.1.27). Catalysed by malonate-semialdehyde dehydrogenase (acetylating) / methylmalonate-semialdehyde dehydrogenase: mmsA (HG15A2_42220).
  3-Oxopropanoate => Acetyl-CoA. 3-Oxopropanoate + CoA + NADP+ <=> Acetyl-CoA + CO2 + NADPH + H+ (R00706, EC 1.2.1.18). Catalysed by malonate-semialdehyde dehydrogenase (acetylating) / methylmalonate-semialdehyde dehydrogenase: mmsA.
  Oxaloacetate => Phosphoenolpyruvate. ATP + Oxaloacetate <=> ADP + Phosphoenolpyruvate + CO2 (R00341, EC 4.1.1.49). Catalysed by phosphoenolpyruvate carboxykinase (ATP): pckA (HG15A2_08700).
  D-Ribose 5-phosphate <=> 5-Phospho-alpha-D-ribose 1-diphosphate. ATP + D-Ribose 5-phosphate <=> AMP + 5-Phospho-alpha-D-ribose 1-diphosphate (R01049, EC 2.7.6.1). Catalysed by ribose-phosphate pyrophosphokinase: prs (HG15A2_12490).
  2-Oxoglutarate <=> L-Glutamate. L-Glutamate + NADP+ + H2O <=> 2-Oxoglutarate + Ammonia + NADPH + H+ (R00248, EC 1.4.1.3). Catalysed by glutamate dehydrogenase (NAD(P)+): gdhA (HG15A2_34240).
  Pyruvate => Acetyl-CoA. Pyruvate + CoA + NAD+ <=> Acetyl-CoA + CO2 + NADH + H+ (R00209, EC 1.2.1.104). Catalysed by pyruvate dehydrogenase E1 component: aceE (HG15A2_47340); dihydrolipoyl dehydrogenase: lpdA; pyruvate dehydrogenase E2 component (dihydrolipoyllysine-residue acetyltransferase): pdhC (HG15A2_47360).
  Butanoyl-CoA => Crotonoyl-CoA. Butanoyl-CoA + FAD <=> FADH2 + Crotonoyl-CoA (R01175, EC 1.3.8.1). Catalysed by butyryl-CoA dehydrogenase: mmgC.
  2-Oxoglutarate => Succinyl-CoA. 2-Oxoglutarate + CoA + NAD+ <=> Succinyl-CoA + CO2 + NADH + H+ (R08549, EC 1.2.1.105). Catalysed by dihydrolipoyl dehydrogenase: lpdA.
  alpha-D-Glucose 6-phosphate <=> beta-D-Fructose 6-phosphate (R02740, EC 5.3.1.9). Catalysed by glucose-6-phosphate isomerase: pgi.
  L-Serine => Ammonia + Pyruvate. L-Serine <=> Pyruvate + Ammonia (R00220, EC 4.3.1.17). Catalysed by L-serine dehydratase: sdaB (HG15A2_16730).
  Formylmethanofuran => Formate. Formylmethanofuran + H2O <=> Formate + Methanofuran (R08060, EC 1.2.7.12). Catalysed by formylmethanofuran dehydrogenase subunit A: fhcA; formylmethanofuran dehydrogenase subunit B: HG15A2_01100; formylmethanofuran dehydrogenase subunit C: fhcC.
  D-Gluconic acid => 6-Phospho-D-gluconate. ATP + D-Gluconic acid <=> ADP + 6-Phospho-D-gluconate (R01737, EC 2.7.1.12). Catalysed by gluconokinase: gntK (HG15A2_04530).
  Formaldehyde => 5,10-Methylenetetrahydromethanopterin. 5,6,7,8-Tetrahydromethanopterin + Formaldehyde <=> 5,10-Methylenetetrahydromethanopterin + H2O (R08058, EC 4.2.1.147). Catalysed by 5,6,7,8-tetrahydromethanopterin hydro-lyase: fae_1 (HG15A2_05200), fae_2 (HG15A2_07300).
  D-Glucono-1,5-lactone => D-Gluconic acid. D-Glucono-1,5-lactone + H2O <=> D-Gluconic acid (R01519, EC 3.1.1.17). Catalysed by gluconolactonase: gnl (HG15A2_36880).

## Modules complete in this genome
  Serine biosynthesis, glycerate-3P => serine (M00020)
  Cysteine biosynthesis, serine => cysteine (M00021)
  Citrate cycle, first carbon oxidation, oxaloacetate => 2-oxoglutarate (M00010)
  Citrate cycle, second carbon oxidation, 2-oxoglutarate => oxaloacetate (M00011)
  Glycolysis, core module involving three-carbon compounds (M00002)
  Pentose phosphate pathway (Pentose phosphate cycle) (M00004)
  PRPP biosynthesis, ribose-5P => PRPP (M00005)
  Pentose phosphate pathway, oxidative phase, glucose-6P => ribulose-5P (M00006)
  Glycolysis (Embden-Meyerhof pathway), glucose => pyruvate (M00001)
  Pentose phosphate pathway, non-oxidative phase, fructose-6P => ribose-5P (M00007)
  Citrate cycle (TCA cycle, Krebs cycle) (M00009)
  Glycine cleavage system (M00621)
  CAM (Crassulacean acid metabolism), dark (M00168)
  Pyruvate oxidation, pyruvate => acetyl-CoA (M00307)
  Methylcitrate cycle (M00982)
